Path2Models BMID000000141514: Terpenoid backbone biosynthesis
Organism: Sulfolobus islandicus (strain Y.G.57.14 / Yellowstone #1)
15 reactions and 23 genes.
The model assigns no subsystems; reactions are grouped by the KEGG pathway of their KEGG reaction, so a group may be only a fragment of its pathway. Arrows are two-way because the pipeline did not curate directions.

reaction | equation | compartment | EC | gene rule | PMID
acetyl-CoA:acetoacetyl-CoA C-acetyltransferase (thioester-hydrolysing, carboxymethyl-forming) | H(+) + CoA + (3S)-3-hydroxy-3-methylglutaryl-CoA(5-) <-> acetoacetyl-CoA(4-) + H2O + acetyl-CoA(4-) | intracellular | 2.3.3.10, 4.1.3.5 | YG5714_RS07795 [YG5714_1591] | -
Acetyl-CoA:acetyl-CoA C-acetyltransferase | CoA + acetoacetyl-CoA(4-) <-> 2 acetyl-CoA(4-) | intracellular | 2.3.1.16, 2.3.1.9 | YG5714_RS00865 [YG5714_0177] or YG5714_RS01435 [YG5714_0290] or YG5714_RS03975 [YG5714_0817] or YG5714_RS04965 [YG5714_1016] or YG5714_RS04970 [YG5714_1017] or YG5714_RS12665 [YG5714_2586] or YG5714_RS13995 [YG5714_2863] | -
(R)-Mevalonate:NADP+ oxidoreductase (CoA acylating) | 2 H(+) + (3S)-3-hydroxy-3-methylglutaryl-CoA(5-) + 2 NADPH <-> CoA + (R)-mevalonate + 2 NADP(+) | intracellular | 1.1.1.34 | hmgA [YG5714_1588] | -
ATP:(R)-mevalonate 5-phosphotransferase | H(+) + (R)-5-phosphonatomevalonate(3-) + ADP <-> ATP + (R)-mevalonate | intracellular | 2.7.1.36 | mvk [YG5714_1838] or MetaCyc_GHF0_1908_MONOMER | -
(R)-Mevalonate:NAD+ oxidoreductase (CoA-acetylating) | 2 H(+) + 2 NADH(2-) + (3S)-3-hydroxy-3-methylglutaryl-CoA(5-) <-> CoA + (R)-mevalonate + 2 NAD(+) | intracellular | 1.1.1.88 | hmgA [YG5714_1588] | -
geranylgeranyl reductase | H(+) + Geranylgeranyl diphosphate + 3 NADPH <-> 3 NADP(+) + Phytyl diphosphate | intracellular | 1.3.1.83 | MetaCyc_GHF0_158_MONOMER | -
Isopentenyl-diphosphate delta3-delta2-isomerase | Dimethylallyl diphosphate <-> Isopentenyl diphosphate | intracellular | 5.3.3.2 | fni [YG5714_2183] or MetaCyc_GHF0_2271_MONOMER | -
ATP:(R)-5-diphosphomevalonate carboxy-lyase (adding ATP; isopentenyl-diphosphate-forming) | H(+) + CO(2) + ADP + Isopentenyl diphosphate + phosphate <-> ATP + (R)-Mevalonate-5-diphosphate | intracellular | 4.1.1.33 | mvaD [YG5714_2509] or MetaCyc_GHF0_2604_MONOMER | -
ATP:(R)-5-phosphomevalonate phosphotransferase | (R)-Mevalonate-5-diphosphate + ADP <-> H(+) + ATP + (R)-5-phosphonatomevalonate(3-) | intracellular | 2.7.4.2 | YG5714_RS12295 [YG5714_2510] | -
GPPSYN-RXN | Dimethylallyl diphosphate + Isopentenyl diphosphate <-> Geranyl diphosphate + diphosphate(3-) | intracellular | 2.5.1.1, 2.5.1.10, 2.5.1.29 | gds [YG5714_2184] or MetaCyc_GHF0_2211_MONOMER | -
Geranyl-diphosphate:isopentenyl-diphosphate geranyltrans-transferase | Geranyl diphosphate + Isopentenyl diphosphate <-> diphosphate(3-) + Farnesyl diphosphate | intracellular | 2.5.1.1, 2.5.1.10, 2.5.1.29 | gds [YG5714_2184] or MetaCyc_GHF0_2211_MONOMER | -
trans,trans-Farnesyl-diphosphate:isopentenyl-diphosphate farnesyltranstransferase | Farnesyl diphosphate + Isopentenyl diphosphate <-> diphosphate(3-) + Geranylgeranyl diphosphate | intracellular | 2.5.1.29 | gds [YG5714_2184] or MetaCyc_GHF0_2272_MONOMER | -
geranylgeranyl-diphosphate:isopentenyl-diphosphate cistransferase (adding 7 isopentenyl units) | H(+) + Geranylgeranyl diphosphate + 7 Isopentenyl diphosphate <-> 7 diphosphate(3-) + tritrans,heptacis-undecaprenyl diphosphate | intracellular | 2.5.1.89 | uppS [YG5714_2100] | -
CTP: 2-C-Methyl-D-erythritol 4-phosphate cytidylyltransferase | H(+) + diphosphate(3-) + 4-CDP-2-C-methyl-D-erythritol(2-) <-> H(+) + 2-C-methyl-D-erythritol 4-phosphate(2-) + CTP(3-) | intracellular | 2.7.7.60 | MetaCyc_GHF0_229_MONOMER | -
(2E,6E)-farnesyl-diphosphate:isopentenyl-diphosphate cistransferase (adding 8 isopentenyl units) | Farnesyl diphosphate + 8 Isopentenyl diphosphate <-> 8 diphosphate(3-) + Undecaprenyl diphosphate | intracellular | 2.5.1.31 | MetaCyc_GHF0_2185_MONOMER | -

Genes: YG5714_RS00865, YG5714_RS01435, YG5714_RS03975, YG5714_RS04965, YG5714_RS04970, YG5714_RS12665, YG5714_RS13995, YG5714_RS07795, mvk, MetaCyc_GHF0_1908_MONOMER, hmgA, fni, MetaCyc_GHF0_2271_MONOMER, mvaD, MetaCyc_GHF0_2604_MONOMER, YG5714_RS12295, gds, MetaCyc_GHF0_2211_MONOMER, MetaCyc_GHF0_2272_MONOMER, uppS, MetaCyc_GHF0_229_MONOMER, MetaCyc_GHF0_158_MONOMER, MetaCyc_GHF0_2185_MONOMER